Phospholipid Biosynthesis CL(18:1(9Z)/16:1(9Z)/14:0/14:0) (SMP0121926, PW123234)

Organism: Pseudomonas aeruginosa
Category: Metabolite Pathway / Metabolic
Propagated by homology from SMP0001616

Summary:
Phospholipids are membrane components in P. aeruginosa. All phospholipids contain sn-glycerol-3-phosphate esterified with fatty acids at the sn-1 and sn-2 positions. The reaction starts from a glycerone phosphate (dihydroxyacetone phosphate) produced in glycolysis. The glycerone phosphate is transformed into an sn-glycerol 3-phosphate (glycerol 3 phosphate) by NADPH-driven glycerol-3-phosphate dehydrogenase. sn-Glycerol 3-phosphate is transformed to a 1-acyl-sn-glycerol 3-phosphate (lysophosphatidic acid). This can be achieved by an sn-glycerol-3-phosphate acyltransferase that interacts either with a long-chain acyl-CoA or with an acyl-[acp]. The 1-acyl-sn-glycerol 3-phosphate is transformed into a 1,2-diacyl-sn-glycerol 3-phosphate (phosphatidic acid) through a 1-acylglycerol-3-phosphate O-acyltransferase. This compound is then converted into a CPD-diacylglycerol through a CTP phosphatidate cytididyltransferase. CPD-diacylglycerol can be transformed either into an L-1-phosphatidylserine or an L-1-phosphatidylglycerol-phosphate through a phosphatidylserine synthase or a phosphatidylglycerophosphate synthase, respectively. The L-1-phosphatidylserine transforms into L-1-phosphatidylethanolamine through a phosphatidylserine decarboxylase. On the other hand, L-1-phosphatidylglycerol-phosphate gets transformed into an L-1-phosphatidyl-glycerol through a phosphatidylglycerophosphatase. These 2 products combine to produce a cardiolipin and an ethanolamine. The L-1 phosphatidyl-glycerol can also interact with cardiolipin synthase resulting in a glycerol and a cardiolipin.

Steps:
1. Dihydroxyacetone phosphate + Hydrogen Ion + NADPH => NADP + Glycerol 3-phosphate; catalysed by glycerol-3-phosphate dehydrogenase (aerobic); EC 1.1.1.94
2. CDP-DG(14:0/14:0) + Glycerol 3-phosphate => Cytidine monophosphate + Hydrogen Ion + PGP(14:0/14:0); EC 2.7.8.5
3. Water + PGP(14:0/14:0) => PG(14:0/14:0) + Phosphate; catalysed by phosphatidylglycerophosphatase
4. PG(14:0/14:0) + PG(18:1(9Z)/16:1(9Z)) => Glycerol + CL(18:1(9Z)/16:1(9Z)/14:0/14:0); catalysed by cardiolipin synthase (clsA); EC 2.7.8.-
5. acyl-[acp] + Glycerol 3-phosphate => a holo-[acyl-carrier protein] + LPA(18:1(9Z)/0:0); catalysed by Glycerol-3-phosphate acyltransferase (plsB); EC 2.3.1.15
6. LPA(18:1(9Z)/0:0) + acyl-[acp] => a holo-[acyl-carrier protein] + PA(18:1(9Z)/16:1(9Z)); EC 2.3.1.51
7. PA(18:1(9Z)/16:1(9Z)) + Cytidine triphosphate + Hydrogen Ion => CDP-DG(18:1(9Z)/16:1(9Z)) + Pyrophosphate
8. L-Serine + CDP-DG(18:1(9Z)/16:1(9Z)) => Cytidine monophosphate + Hydrogen Ion + PS(18:1(9Z)/16:1(9Z))
9. Hydrogen Ion + PS(18:1(9Z)/16:1(9Z)) => PE(18:1(9Z)/16:1(9Z)) + Carbon dioxide; catalysed by Phosphatidylserine decarboxylase proenzyme (psd)
10. PE(18:1(9Z)/16:1(9Z)) + PG(14:0/14:0) => Ethanolamine + CL(18:1(9Z)/16:1(9Z)/14:0/14:0)
11. LPA(18:1(9Z)/0:0) + Palmitoleyl-CoA => Coenzyme A + PA(18:1(9Z)/16:1(9Z))
12. Oleoyl-CoA + Glycerol 3-phosphate => Coenzyme A + LPA(18:1(9Z)/0:0); catalysed by Glycerol-3-phosphate acyltransferase (plsB)

Linked pathways:
Glycolysis and Pyruvate Dehydrogenase (SMP0000807) via Dihydroxyacetone phosphate

Proteins:
Cardiolipin synthase A (clsA, B7V5T6); acyl-[acp]; Phosphatidylserine decarboxylase proenzyme (psd, A6VD70); Glycerol-3-phosphate acyltransferase (plsB, B7V2U0)

Metabolites:
CDP-DG(14:0/14:0); CDP-DG(18:1(9Z)/16:1(9Z)); CL(18:1(9Z)/16:1(9Z)/14:0/14:0); Carbon dioxide; Coenzyme A; Cytidine monophosphate; Cytidine triphosphate; Dihydroxyacetone phosphate; Ethanolamine; Glycerol; Glycerol 3-phosphate; Hydrogen Ion; L-Serine; LPA(18:1(9Z)/0:0); NADP; NADPH; Oleoyl-CoA; PA(18:1(9Z)/16:1(9Z)); PE(18:1(9Z)/16:1(9Z)); PG(14:0/14:0); PG(18:1(9Z)/16:1(9Z)); PGP(14:0/14:0); PS(18:1(9Z)/16:1(9Z)); Palmitoleyl-CoA; Phosphate; Pyrophosphate; Water; a holo-[acyl-carrier protein]

References:
PMID 17038190, PMID 28767643, PMID 8654980, PMID 10984043, PMID 19047519